phosphopantothenate biosynthesis I in an organism or community that the file does not name
Subsystem of output (mishakula-group/BioEMMA_article), a genome-scale metabolic model of an organism or community that the file does not name. It holds 7 reactions and 4 genes.

1. 2-dehydropantoate formaldehyde-lyase (3-methyl-2-oxobutanoate-forming), EC 2.1.2.11
   Formaldehyde + 3-Methyl-2-oxobutanoate → 2-Dehydropantoate  (cytosol)
   Genes: GJPNBCKF_01629
   KEGG R01216; MetaNetX MNXR94792

2. 5,10-Methylenetetrahydrofolate:3-methyl-2-oxobutanoate hydroxymethyltransferase, EC 2.1.2.11
   H2O + 5-10-Methylenetetrahydrofolate + 3-Methyl-2-oxobutanoate ⇌ Tetrahydrofolate + 2-Dehydropantoate  (cytosol)
   Genes: GJPNBCKF_01629
   KEGG R01226; MetaNetX MNXR101702

3. (R)-Pantoate:NADP+ 2-oxidoreductase, EC 1.1.1.169
   NADP + Pantoate ⇌ H+ + NADPH + 2-Dehydropantoate  (cytosol)
   Genes: GJPNBCKF_02496
   KEGG R02472; MetaNetX MNXR97779

4. (R)-Pantoate:beta-alanine ligase (AMP-forming), EC 6.3.2.1
   ATP + beta-Alanine + Pantoate → PPi + 2 H+ + AMP + PAN  (cytosol)
   Genes: GJPNBCKF_01628
   KEGG R02473; MetaNetX MNXR102345

5. ATP:pantothenate 4'-phosphotransferase, EC 2.7.1.33
   ATP + PAN → H+ + ADP + 4-phosphopantothenate  (cytosol)
   Genes: GJPNBCKF_04343
   KEGG R03018; MetaNetX MNXR103050

6. ATP:pantothenate 4'-phosphotransferase, EC 2.7.1.33
   ATP + Pantetheine → H+ + ADP + Phosphopantetheine  (cytosol)
   Genes: GJPNBCKF_04343
   KEGG R02971; MetaNetX MNXR95885

7. ATP:pantothenate 4'-phosphotransferase, EC 2.7.1.33
   ATP + N-Pantothenoylcysteine → H+ + ADP + (R)-4'-Phosphopantothenoyl-L-cysteine  (cytosol)
   Genes: GJPNBCKF_04343
   KEGG R04391; MetaNetX MNXR95866

Genes: GJPNBCKF_01629, GJPNBCKF_02496, GJPNBCKF_01628, GJPNBCKF_04343